GSMM_BcATCC14579_C6 (alexjouvett/GSMM_BcATCC14579_C6): Fatty Acid Degradation
Organism: an organism or community that the file does not name
4 reactions and 6 genes.
The model file names no subsystems; reactions are grouped by the subsystem or pathway that their identifiers have in BiGG, VMH, KEGG or MetaCyc, so a group may be only a fragment of its pathway.

- Crotonoyl-CoA + H+ + NADH -> Butanoyl-CoA + NAD+ in the cytosol. Acyl-CoA dehydrogenase (butanoyl-CoA) (EC 1.3.99.2), encoded by G_WP_000545544_1 or G_WP_001011162_1 or G_WP_002025016_1.
- H+ + Trans-Hex-2-enoyl-CoA + NADH -> Hexanoyl-CoA (n-C6:0CoA) + NAD+ in the cytosol. Acyl-CoA dehydrogenase (hexanoyl-CoA) (EC 1.3.1.44), encoded by G_WP_000545544_1 or G_WP_001011162_1.
- ATP + CoA + Tetradecanoate (n-C14:0) -> AMP + Diphosphate + Tetradecanoyl-CoA (n-C14:0CoA) in the cytosol. Fatty acid  CoA ligase  tetradecanoate, encoded by G_WP_000281991_1 or G_WP_000513150_1 or G_WP_001055172_1.
- ATP + CoA + Octadecanoate (n-C18:0) -> AMP + Diphosphate + Stearyl CoA n C180CoA in the cytosol. Fatty acid  CoA ligase  octadecanoate (EC 6.2.1.3), encoded by G_WP_000281991_1 or G_WP_000513150_1 or G_WP_001055172_1.

Genes: G_WP_000545544_1, G_WP_001011162_1, G_WP_002025016_1, G_WP_000281991_1, G_WP_000513150_1, G_WP_001055172_1